Pathway: Biosynthesis of cofactors - Methanobrevibacter sp. YE315
KEGG pathway meye01240
Organism: Methanobrevibacter sp. YE315 (Prokaryotes > Archaea > Methanobacteriota > Methanobrevibacter)
Projected from a reference pathway through KEGG orthologs, so not all of it need apply to this organism.
Class: Pathway map

Cobalamin biosynthesis, anaerobic, uroporphyrinogen III => sirohydrochlorin => cobyrinate a,c-diamide (module M00924, complete in this genome)
Step 1: Uroporphyrinogen III => Precorrin 2. 2 S-Adenosyl-L-methionine + Uroporphyrinogen III <=> 2 S-Adenosyl-L-homocysteine + Precorrin 2 (R03194, EC 2.1.1.107). Catalysed by uroporphyrin-III C-methyltransferase: TL18_06800.
Step 2: Precorrin 2 => Sirohydrochlorin. Precorrin 2 + NAD+ <=> Sirohydrochlorin + NADH + H+ (R03947, EC 1.3.1.76). Catalysed by precorrin-2 dehydrogenase: TL18_09110.
Step 3: Sirohydrochlorin => Cobalt-sirohydrochlorin. Sirohydrochlorin + Cobalt ion <=> Cobalt-sirohydrochlorin + 2 H+ (R05807, EC 4.99.1.3). Catalysed by sirohydrochlorin cobalto/nickelchelatase: TL18_00210.
Step 4: Cobalt-sirohydrochlorin => Cobalt-factor III. Cobalt-sirohydrochlorin + S-Adenosyl-L-methionine <=> Cobalt-factor III + S-Adenosyl-L-homocysteine (R05808, EC 2.1.1.151). Catalysed by precorrin-2/cobalt-factor-2 C20-methyltransferase: TL18_00595.
Step 5: Cobalt-factor III => Cobalt-precorrin 4. S-Adenosyl-L-methionine + Cobalt-factor III + Reduced acceptor <=> S-Adenosyl-L-homocysteine + Cobalt-precorrin 4 + Acceptor (R11580, EC 2.1.1.272). Catalysed by precorrin-3B C17-methyltransferase / cobalt-factor III methyltransferase: TL18_00175.
Step 6: Cobalt-precorrin 4 => Cobalt-precorrin 5A. Cobalt-precorrin 4 + S-Adenosyl-L-methionine <=> Cobalt-precorrin 5A + S-Adenosyl-L-homocysteine (R05810, EC 2.1.1.271). Catalysed by precorrin-4/cobalt-precorrin-4 C11-methyltransferase: cbiF (TL18_05520).
Step 7: Cobalt-precorrin 5A => Cobalt-precorrin 5B. Cobalt-precorrin 5A + H2O <=> Cobalt-precorrin 5B + Acetaldehyde (R07772, EC 3.7.1.12). Catalysed by cobalt-precorrin 5A hydrolase: TL18_00145.
Step 8: Cobalt-precorrin 5B => Cobalt-precorrin 6. Cobalt-precorrin 5B + S-Adenosyl-L-methionine <=> Cobalt-precorrin 6 + S-Adenosyl-L-homocysteine (R07773, EC 2.1.1.195). Catalysed by cobalt-precorrin-5B (C1)-methyltransferase: TL18_07870.
Step 9: Cobalt-precorrin 6 => Cobalt-dihydro-precorrin 6. Cobalt-precorrin 6 + NADH + H+ <=> Cobalt-dihydro-precorrin 6 + NAD+ (R05812, EC 1.3.1.106). Catalysed by precorrin-6A/cobalt-precorrin-6A reductase: TL18_08680.
Step 10: Cobalt-dihydro-precorrin 6 => Cobalt-precorrin 7. Cobalt-dihydro-precorrin 6 + S-Adenosyl-L-methionine <=> Cobalt-precorrin 7 + S-Adenosyl-L-homocysteine + CO2 (R07774, EC 2.1.1.196). Catalysed by cobalt-precorrin-6B (C15)-methyltransferase: TL18_06225.
Step 11: Cobalt-precorrin 7 => Cobalt-precorrin 8. Cobalt-precorrin 7 + S-Adenosyl-L-methionine <=> Cobalt-precorrin 8 + S-Adenosyl-L-homocysteine (R07775, EC 2.1.1.289). Catalysed by cobalt-precorrin-7 (C5)-methyltransferase: TL18_10105.
Step 12: Cobalt-precorrin 8 <=> Cobyrinate (R05814, EC 5.4.99.60). Catalysed by precorrin-8X/cobalt-precorrin-8 methylmutase: cbiC (TL18_10485).
Step 13: Cobyrinate => Cob(II)yrinate a,c diamide. Cobyrinate + 2 L-Glutamine + 2 ATP + 2 H2O <=> Cob(II)yrinate a,c diamide + 2 L-Glutamate + 2 ADP + 2 Orthophosphate (R05815, EC 6.3.5.11). Catalysed by cobyrinic acid a,c-diamide synthase: TL18_10365.

2-Oxocarboxylic acid chain extension, 2-oxoglutarate => 2-oxoadipate => 2-oxopimelate => 2-oxosuberate (module M00608, complete in this genome)
Step 1: 2-Oxoglutarate + Acetyl-CoA => (R)-2-Hydroxybutane-1,2,4-tricarboxylate. Acetyl-CoA + H2O + 2-Oxoglutarate <=> (R)-2-Hydroxybutane-1,2,4-tricarboxylate + CoA (R00271, EC 2.3.3.14). Catalysed by methanogen homocitrate synthase: aksA (TL18_01070).
Step 2: (R)-2-Hydroxybutane-1,2,4-tricarboxylate => (Z)-But-1-ene-1,2,4-tricarboxylate. (R)-2-Hydroxybutane-1,2,4-tricarboxylate <=> (Z)-But-1-ene-1,2,4-tricarboxylate + H2O (R03444, EC 4.2.1.114). Catalysed by methanogen homoaconitase large subunit: TL18_01065; methanogen homoaconitase small subunit: TL18_07930.
Step 3: (Z)-But-1-ene-1,2,4-tricarboxylate => Homoisocitrate. Homoisocitrate <=> (Z)-But-1-ene-1,2,4-tricarboxylate + H2O (R04371, EC 4.2.1.114). Catalysed by methanogen homoaconitase large subunit: TL18_01065; methanogen homoaconitase small subunit: TL18_07930.
Alternative to steps 2-3: (R)-2-Hydroxybutane-1,2,4-tricarboxylate <=> Homoisocitrate (R09720, EC 4.2.1.114). Catalysed by methanogen homoaconitase large subunit: TL18_01065; methanogen homoaconitase small subunit: TL18_07930.
Step 4: Homoisocitrate => 2-Oxoadipate. Homoisocitrate + NAD+ <=> 2-Oxoadipate + CO2 + NADH + H+ (R01934, EC 1.1.1.87). Catalysed by methanogen homoisocitrate dehydrogenase: TL18_03130.
Step 5: 2-Oxoadipate + Acetyl-CoA => (R)-(Homo)2-citrate. 2-Oxoadipate + Acetyl-CoA + H2O <=> (R)-(Homo)2-citrate + CoA (R08331, EC 2.3.3.-). Catalysed by methanogen homocitrate synthase: aksA.
Step 6: (R)-(Homo)2-citrate => cis-(Homo)2-aconitate. (R)-(Homo)2-citrate <=> cis-(Homo)2-aconitate + H2O (R10392, EC 4.2.1.114). Catalysed by methanogen homoaconitase large subunit: TL18_01065; methanogen homoaconitase small subunit: TL18_07930.
Step 7: cis-(Homo)2-aconitate => (-)-threo-Iso(homo)2-citrate. cis-(Homo)2-aconitate + H2O <=> (-)-threo-Iso(homo)2-citrate (R10393, EC 4.2.1.114). Catalysed by methanogen homoaconitase large subunit: TL18_01065; methanogen homoaconitase small subunit: TL18_07930.
Alternative to steps 6-7: (R)-(Homo)2-citrate <=> (-)-threo-Iso(homo)2-citrate (R10391, EC 4.2.1.114). Catalysed by methanogen homoaconitase large subunit: TL18_01065; methanogen homoaconitase small subunit: TL18_07930.
Step 8: (-)-threo-Iso(homo)2-citrate => 2-Oxopimelate. (-)-threo-Iso(homo)2-citrate + NAD+ <=> 2-Oxopimelate + CO2 + NADH + H+ (R08214, EC 1.1.1.-). Catalysed by methanogen homoisocitrate dehydrogenase: TL18_03130.
Step 9: 2-Oxopimelate + Acetyl-CoA => (R)-(Homo)3-citrate. 2-Oxopimelate + Acetyl-CoA + H2O <=> (R)-(Homo)3-citrate + CoA (R08332, EC 2.3.3.-). Catalysed by methanogen homocitrate synthase: aksA.
Step 10: (R)-(Homo)3-citrate => cis-(Homo)3-aconitate. (R)-(Homo)3-citrate <=> cis-(Homo)3-aconitate + H2O (R10395, EC 4.2.1.114). Catalysed by methanogen homoaconitase large subunit: TL18_01065; methanogen homoaconitase small subunit: TL18_07930.
Step 11: cis-(Homo)3-aconitate => (-)-threo-Iso(homo)3-citrate. cis-(Homo)3-aconitate + H2O <=> (-)-threo-Iso(homo)3-citrate (R10396, EC 4.2.1.114). Catalysed by methanogen homoaconitase large subunit: TL18_01065; methanogen homoaconitase small subunit: TL18_07930.
Alternative to steps 10-11: (R)-(Homo)3-citrate <=> (-)-threo-Iso(homo)3-citrate (R10394, EC 4.2.1.114). Catalysed by methanogen homoaconitase large subunit: TL18_01065; methanogen homoaconitase small subunit: TL18_07930.
Step 12: (-)-threo-Iso(homo)3-citrate => 2-Oxosuberate. (-)-threo-Iso(homo)3-citrate + NAD+ <=> 2-Oxosuberate + CO2 + NADH + H+ (R08215, EC 1.1.1.-). Catalysed by methanogen homoisocitrate dehydrogenase: TL18_03130.

De novo pyrimidine biosynthesis, glutamine (+ PRPP) => UMP (module M00051, complete in this genome)
Step 1: L-Glutamine => Carbamoyl phosphate. 2 ATP + L-Glutamine + HCO3- + H2O <=> 2 ADP + Orthophosphate + L-Glutamate + Carbamoyl phosphate (R00575, EC 6.3.5.5). Catalysed by carbamoyl-phosphate synthase large subunit: TL18_02400; carbamoyl-phosphate synthase small subunit: TL18_02395.
Step 2: Carbamoyl phosphate => N-Carbamoyl-L-aspartate. Carbamoyl phosphate + L-Aspartate <=> Orthophosphate + N-Carbamoyl-L-aspartate (R01397, EC 2.1.3.2). Catalysed by aspartate carbamoyltransferase catalytic subunit: TL18_00125; aspartate carbamoyltransferase regulatory subunit: TL18_08115.
Step 3: N-Carbamoyl-L-aspartate => (S)-Dihydroorotate. (S)-Dihydroorotate + H2O <=> N-Carbamoyl-L-aspartate (R01993, EC 3.5.2.3). Catalysed by dihydroorotase: TL18_09230.
Step 4: (S)-Dihydroorotate => Orotate. (S)-Dihydroorotate + NAD+ <=> Orotate + H+ + NADH (R01869, EC 1.3.1.14). Catalysed by dihydroorotate dehydrogenase electron transfer subunit: TL18_09460; dihydroorotate dehydrogenase (NAD+) catalytic subunit: TL18_09465.
Step 5: Orotate + 5-Phospho-alpha-D-ribose 1-diphosphate => Orotidine 5'-phosphate. Orotidine 5'-phosphate + Diphosphate <=> Orotate + 5-Phospho-alpha-D-ribose 1-diphosphate (R01870, EC 2.4.2.10). Catalysed by orotate phosphoribosyltransferase: TL18_07775.
Step 6: Orotidine 5'-phosphate => UMP. Orotidine 5'-phosphate <=> UMP + CO2 (R00965, EC 4.1.1.23). Catalysed by orotidine-5'-phosphate decarboxylase: TL18_03990.

F420 biosynthesis, archaea (module M00378, complete in this genome)
Step 1: 5-Amino-6-(1-D-ribitylamino)uracil => 5-Amino-5-(4-hydroxybenzyl)-6-(D-ribitylimino)-5,6-dihydrouracil. 5-Amino-6-(1-D-ribitylamino)uracil + L-Tyrosine + S-Adenosyl-L-methionine <=> 5-Amino-5-(4-hydroxybenzyl)-6-(D-ribitylimino)-5,6-dihydrouracil + Iminoglycine + L-Methionine + 5'-Deoxyadenosine (R12161, EC 2.5.1.147). Catalysed by 5-amino-6-(D-ribitylamino)uracil---L-tyrosine 4-hydroxyphenyl transferase: cofH (TL18_05430).
Step 2: 5-Amino-5-(4-hydroxybenzyl)-6-(D-ribitylimino)-5,6-dihydrouracil => 7,8-Didemethyl-8-hydroxy-5-deazariboflavin. 5-Amino-5-(4-hydroxybenzyl)-6-(D-ribitylimino)-5,6-dihydrouracil + S-Adenosyl-L-methionine <=> 7,8-Didemethyl-8-hydroxy-5-deazariboflavin + Ammonia + L-Methionine + 5'-Deoxyadenosine (R12162, EC 4.3.1.32). Catalysed by 7,8-didemethyl-8-hydroxy-5-deazariboflavin synthase: cofG (TL18_09420).
Step 3: New starting compound: (2S)-2-Phospholactate => (2S)-Lactyl-2-diphospho-5'-guanosine. (2S)-2-Phospholactate + GTP <=> (2S)-Lactyl-2-diphospho-5'-guanosine + Diphosphate (R09397, EC 2.7.7.68). Catalysed by 2-phospho-L-lactate/phosphoenolpyruvate guanylyltransferase: TL18_06430.
Step 4: (2S)-Lactyl-2-diphospho-5'-guanosine + 7,8-Didemethyl-8-hydroxy-5-deazariboflavin => Coenzyme F420-0. 7,8-Didemethyl-8-hydroxy-5-deazariboflavin + (2S)-Lactyl-2-diphospho-5'-guanosine <=> Coenzyme F420-0 + GMP (R09398, EC 2.7.8.28). Catalysed by LPPG:FO 2-phospho-L-lactate transferase: TL18_09140.
Step 5: Coenzyme F420-0 => Coenzyme F420-1. Coenzyme F420-0 + GTP + L-Glutamate <=> Coenzyme F420-1 + GDP + Orthophosphate (R09399, EC 6.3.2.31). Catalysed by coenzyme F420-0:L-glutamate ligase / coenzyme F420-1:gamma-L-glutamate ligase: TL18_09145.
Step 6: Coenzyme F420-1 => Coenzyme F420. Coenzyme F420-1 + GTP + L-Glutamate <=> Coenzyme F420 + GDP + Orthophosphate (R09400, EC 6.3.2.34). Catalysed by coenzyme F420-0:L-glutamate ligase / coenzyme F420-1:gamma-L-glutamate ligase: TL18_09145.

Pyrimidine ribonucleotide biosynthesis, UMP => UDP/UTP,CDP/CTP (module M00052, complete in this genome)
Step 1: UMP <=> UDP. ATP + UMP <=> ADP + UDP (R00158, EC 2.7.4.22). Catalysed by uridylate kinase: TL18_02825.
Step 2: UDP <=> UTP. ATP + UDP <=> ADP + UTP (R00156, EC 2.7.4.6). Catalysed by nucleoside-diphosphate kinase: TL18_06095.
Step 3: UTP => CTP. ATP + UTP + Ammonia <=> ADP + Orthophosphate + CTP (R00571, EC 6.3.4.2). Catalysed by CTP synthase: TL18_05775. Alternatively: ATP + UTP + L-Glutamine + H2O <=> ADP + Orthophosphate + CTP + L-Glutamate (R00573, EC 6.3.4.2). Catalysed by CTP synthase: TL18_05775.
Step 4: CTP <=> CDP. ATP + CDP <=> ADP + CTP (R00570, EC 2.7.4.6). Catalysed by nucleoside-diphosphate kinase: TL18_06095.

Molybdenum cofactor biosynthesis, GTP => molybdenum cofactor (module M00880, complete in this genome)
Step 1: GTP => (8S)-3',8-Cyclo-7,8-dihydroguanosine 5'-triphosphate. GTP + S-Adenosyl-L-methionine + Reduced acceptor <=> (8S)-3',8-Cyclo-7,8-dihydroguanosine 5'-triphosphate + 5'-Deoxyadenosine + L-Methionine + Acceptor (R09394, EC 4.1.99.22). Catalysed by GTP 3',8-cyclase: TL18_00940.
Step 2: (8S)-3',8-Cyclo-7,8-dihydroguanosine 5'-triphosphate => Precursor Z. (8S)-3',8-Cyclo-7,8-dihydroguanosine 5'-triphosphate + H2O <=> Precursor Z + Diphosphate (R11372, EC 4.6.1.17). Catalysed by cyclic pyranopterin monophosphate synthase: TL18_00655.
Step 3: Precursor Z => Molybdopterin. Precursor Z + 2 Thiocarboxy-[sulfur-carrier protein] <=> Molybdopterin + 2 Sulfur-carrier protein (R09395, EC 2.8.1.12). Catalysed by molybdopterin synthase catalytic subunit: TL18_05680.
Step 4: Molybdopterin => Adenylated molybdopterin. ATP + Molybdopterin <=> Diphosphate + Adenylated molybdopterin (R09726, EC 2.7.7.75). Catalysed by molybdopterin adenylyltransferase: TL18_07770.
Step 5: Adenylated molybdopterin => Molybdoenzyme molybdenum cofactor. Adenylated molybdopterin + Molybdate <=> Molybdoenzyme molybdenum cofactor + AMP + H2O (R09735, EC 2.10.1.1). Catalysed by molybdopterin molybdotransferase: TL18_00415.

Coenzyme M biosynthesis (module M00358, complete in this genome)
Step 1: Phosphoenolpyruvate => (2R)-O-Phospho-3-sulfolactate. (2R)-O-Phospho-3-sulfolactate <=> Sulfite + Phosphoenolpyruvate (R07476, EC 4.4.1.19). Catalysed by phosphosulfolactate synthase: TL18_05470.
Step 2: (2R)-O-Phospho-3-sulfolactate => (2R)-3-Sulfolactate. (2R)-O-Phospho-3-sulfolactate + H2O <=> (2R)-3-Sulfolactate + Orthophosphate (R05789, EC 3.1.3.71). Catalysed by 2-phosphosulfolactate phosphatase: TL18_09360.
Step 3: (2R)-3-Sulfolactate => 3-Sulfopyruvate. (2R)-3-Sulfolactate + NAD+ <=> 3-Sulfopyruvate + NADH + H+ (R07136, EC 1.1.1.337). Catalysed by L-2-hydroxycarboxylate dehydrogenase (NAD+): TL18_09445.
Step 4: 3-Sulfopyruvate => Sulfoacetaldehyde. 3-Sulfopyruvate <=> Sulfoacetaldehyde + CO2 (R05774, EC 4.1.1.79). Catalysed by sulfopyruvate decarboxylase subunit alpha: TL18_05435; sulfopyruvate decarboxylase subunit beta: TL18_05440.
Step 5: Sulfoacetaldehyde => Coenzyme M. Reaction R09153. No gene is listed for this step.

Adenine ribonucleotide biosynthesis, IMP => ADP,ATP (module M00049, complete in this genome)
Step 1: IMP => N6-(1,2-Dicarboxyethyl)-AMP. GTP + IMP + L-Aspartate <=> GDP + Orthophosphate + N6-(1,2-Dicarboxyethyl)-AMP (R01135, EC 6.3.4.4). Catalysed by adenylosuccinate synthase: TL18_07145.
Step 2: N6-(1,2-Dicarboxyethyl)-AMP => AMP. N6-(1,2-Dicarboxyethyl)-AMP <=> Fumarate + AMP (R01083, EC 4.3.2.2). Catalysed by adenylosuccinate lyase: TL18_10000.
Step 3: AMP => ADP. ATP + AMP <=> 2 ADP (R00127, EC 2.7.4.3). Catalysed by adenylate kinase: TL18_07370; adenylate kinase: TL18_01110.
Step 4: ADP => ATP. ATP + NDP <=> ADP + Nucleoside triphosphate (R00331, EC 2.7.4.6). Catalysed by nucleoside-diphosphate kinase: TL18_06095.

Cobalamin biosynthesis, aerobic, uroporphyrinogen III => precorrin 2 => cobyrinate a,c-diamide (module M00925, partly present)
Step 1: Uroporphyrinogen III => Precorrin 2. Reaction R03194 (TL18_06800), as in step 1 of module M00924.
Step 2: Precorrin 2 => Precorrin 3A. S-Adenosyl-L-methionine + Precorrin 2 <=> S-Adenosyl-L-homocysteine + Precorrin 3A + H+ (R03948, EC 2.1.1.130). Catalysed by precorrin-2/cobalt-factor-2 C20-methyltransferase: TL18_00595.
Step 3: Precorrin 3A => Precorrin 3B. Reaction R05217. No gene is listed for this step.
Step 4: Precorrin 3B => Precorrin 4. S-Adenosyl-L-methionine + Precorrin 3B <=> S-Adenosyl-L-homocysteine + Precorrin 4 (R05180, EC 2.1.1.131). Catalysed by precorrin-3B C17-methyltransferase / cobalt-factor III methyltransferase: TL18_00175.
Step 5: Precorrin 4 => Precorrin 5. S-Adenosyl-L-methionine + Precorrin 4 <=> S-Adenosyl-L-homocysteine + Precorrin 5 (R05181, EC 2.1.1.133). Catalysed by precorrin-4/cobalt-precorrin-4 C11-methyltransferase: cbiF.
Step 6: Precorrin 5 => Precorrin 6X. Reaction R05219. No gene is listed for this step.
Step 7: Precorrin 6X => Precorrin 6Y. Precorrin 6Y + NADP+ <=> Precorrin 6X + NADPH + H+ (R05150, EC 1.3.1.54). Catalysed by precorrin-6A/cobalt-precorrin-6A reductase: TL18_08680.
Step 8: Precorrin 6Y => Precorrin 8X. Reaction R05149. No gene is listed for this step.
Step 9: Precorrin 8X <=> Hydrogenobyrinate (R05177, EC 5.4.99.61). Catalysed by precorrin-8X/cobalt-precorrin-8 methylmutase: cbiC.
Step 10: Hydrogenobyrinate => Hydrogenobyrinate a,c diamide. Hydrogenobyrinate + 2 L-Glutamine + 2 ATP + 2 H2O <=> Hydrogenobyrinate a,c diamide + 2 Orthophosphate + 2 L-Glutamate + 2 ADP (R05224, EC 6.3.5.9). Catalysed by cobyrinic acid a,c-diamide synthase: TL18_10365.
Step 11: Hydrogenobyrinate a,c diamide => Cob(II)yrinate a,c diamide. Hydrogenobyrinate a,c diamide + Cobalt ion + ATP + H2O <=> Cob(II)yrinate a,c diamide + Orthophosphate + ADP + H+ (R05227, EC 6.6.1.2). Catalysed by cobaltochelatase CobN: TL18_09825.

Siroheme biosynthesis, glutamyl-tRNA => siroheme (module M00846, partly present)
Step 1: L-Glutamyl-tRNA(Glu) => (S)-4-Amino-5-oxopentanoate. L-Glutamyl-tRNA(Glu) + NADPH + H+ <=> (S)-4-Amino-5-oxopentanoate + tRNA(Glu) + NADP+ (R04109, EC 1.2.1.70). Catalysed by glutamyl-tRNA reductase: TL18_09105.
Step 2: (S)-4-Amino-5-oxopentanoate => 5-Aminolevulinate. 5-Aminolevulinate <=> (S)-4-Amino-5-oxopentanoate (R02272, EC 5.4.3.8). Catalysed by glutamate-1-semialdehyde 2,1-aminomutase: TL18_10480.
Step 3: 5-Aminolevulinate => Porphobilinogen. 2 5-Aminolevulinate <=> Porphobilinogen + 2 H2O (R00036, EC 4.2.1.24). Catalysed by porphobilinogen synthase: TL18_07020.
Step 4: Porphobilinogen => Hydroxymethylbilane. 4 Porphobilinogen + H2O <=> Hydroxymethylbilane + 4 Ammonia (R00084, EC 2.5.1.61). Catalysed by hydroxymethylbilane synthase: TL18_08540.
Step 5: Hydroxymethylbilane => Uroporphyrinogen III. Hydroxymethylbilane <=> Uroporphyrinogen III + H2O (R03165, EC 4.2.1.75). Catalysed by uroporphyrinogen-III synthase: TL18_06920.
Step 6: Uroporphyrinogen III => Precorrin 2. Reaction R03194 (TL18_06800), as in step 1 of module M00924.
Step 7: Precorrin 2 => Sirohydrochlorin. Reaction R03947 (TL18_09110), as in step 2 of module M00924.
Step 8: Sirohydrochlorin => Siroheme. Reaction R02864. No gene is listed for this step.

Coenzyme A biosynthesis, archaea, 2-oxoisovalerate => 4-phosphopantoate => CoA (module M00914, partly present)
Step 1: 3-Methyl-2-oxobutanoic acid => 2-Dehydropantoate. Reaction R01226. No gene is listed for this step.
Step 2: 2-Dehydropantoate => (R)-Pantoate. (R)-Pantoate + NADP+ <=> 2-Dehydropantoate + NADPH + H+ (R02472, EC 1.1.1.169). Catalysed by 2-dehydropantoate 2-reductase: TL18_05250.
Step 3: (R)-Pantoate => (R)-4-Phosphopantoate. ATP + (R)-Pantoate <=> ADP + (R)-4-Phosphopantoate (R09378, EC 2.7.1.169). Catalysed by pantoate kinase: TL18_05355.
Step 4: (R)-4-Phosphopantoate => D-4'-Phosphopantothenate. ATP + (R)-4-Phosphopantoate + beta-Alanine <=> AMP + Diphosphate + D-4'-Phosphopantothenate (R09379, EC 6.3.2.36). Catalysed by 4-phosphopantoate---beta-alanine ligase: TL18_05735.
Step 5: D-4'-Phosphopantothenate => (R)-4'-Phosphopantothenoyl-L-cysteine. CTP + D-4'-Phosphopantothenate + L-Cysteine <=> CMP + Diphosphate + (R)-4'-Phosphopantothenoyl-L-cysteine (R04231, EC 6.3.2.5). Catalysed by phosphopantothenoylcysteine decarboxylase / phosphopantothenate---cysteine ligase: TL18_09485.
Step 6: (R)-4'-Phosphopantothenoyl-L-cysteine => Pantetheine 4'-phosphate. (R)-4'-Phosphopantothenoyl-L-cysteine <=> Pantetheine 4'-phosphate + CO2 (R03269, EC 4.1.1.36). Catalysed by phosphopantothenoylcysteine decarboxylase / phosphopantothenate---cysteine ligase: TL18_09485.
Step 7: Pantetheine 4'-phosphate => Dephospho-CoA. ATP + Pantetheine 4'-phosphate <=> Diphosphate + Dephospho-CoA (R03035, EC 2.7.7.3). Catalysed by pantetheine-phosphate adenylyltransferase: TL18_07580.
Step 8: Dephospho-CoA => CoA. GTP + Dephospho-CoA <=> GDP + CoA (R12608, EC 2.7.1.237). Catalysed by GTP-dependent dephospho-CoA kinase: TL18_06060.

Thiamine biosynthesis, prokaryotes, AIR (+ DXP/tyrosine) => TMP/TPP (module M00127, partly present)
Step 1: Sulfur-carrier protein => Adenylyl-[sulfur-carrier protein]. Reaction R07459. No gene is listed for this step.
Step 2: Adenylyl-[sulfur-carrier protein] => Thiocarboxy-[sulfur-carrier protein]. [Enzyme]-S-sulfanylcysteine + Adenylyl-[sulfur-carrier protein] + Reduced acceptor <=> AMP + Thiocarboxy-[sulfur-carrier protein] + [Enzyme]-cysteine + Acceptor (R07461, EC 2.8.1.4). Catalysed by tRNA uracil 4-sulfurtransferase: TL18_01540, TL18_06585.
Step 3: New starting compound: L-Tyrosine => Iminoglycine. Reaction R10246. No gene is listed for this step.
Step 4: 1-Deoxy-D-xylulose 5-phosphate + Iminoglycine + Thiocarboxy-[sulfur-carrier protein] => 2-[(2R,5Z)-2-Carboxy-4-methylthiazol-5(2H)-ylidene]ethyl phosphate. Reaction R10247. No gene is listed for this step.
Step 5: 2-[(2R,5Z)-2-Carboxy-4-methylthiazol-5(2H)-ylidene]ethyl phosphate => 2-(2-Carboxy-4-methylthiazol-5-yl)ethyl phosphate. Reaction R09977. No gene is listed for this step.
Step 6: New starting compound: Aminoimidazole ribotide => 4-Amino-2-methyl-5-(phosphooxymethyl)pyrimidine. Aminoimidazole ribotide + S-Adenosyl-L-methionine <=> 4-Amino-2-methyl-5-(phosphooxymethyl)pyrimidine + 5'-Deoxyadenosine + L-Methionine + Formate + CO (R03472, EC 4.1.99.17). Catalysed by phosphomethylpyrimidine synthase: TL18_00855, TL18_01395.
Step 7: 4-Amino-2-methyl-5-(phosphooxymethyl)pyrimidine => 4-Amino-5-hydroxymethyl-2-methylpyrimidine diphosphate. ATP + 4-Amino-2-methyl-5-(phosphooxymethyl)pyrimidine <=> ADP + 4-Amino-5-hydroxymethyl-2-methylpyrimidine diphosphate (R04509, EC 2.7.4.7). Catalysed by hydroxymethylpyrimidine/phosphomethylpyrimidine kinase: TL18_06435.
Step 8: 4-Amino-5-hydroxymethyl-2-methylpyrimidine diphosphate + 2-(2-Carboxy-4-methylthiazol-5-yl)ethyl phosphate => Thiamin monophosphate. 4-Amino-5-hydroxymethyl-2-methylpyrimidine diphosphate + 2-(2-Carboxy-4-methylthiazol-5-yl)ethyl phosphate <=> Thiamin monophosphate + Diphosphate + CO2 (R10712, EC 2.5.1.3). Catalysed by thiamine-phosphate pyrophosphorylase: TL18_08785.
Step 9: Thiamin monophosphate => Thiamin diphosphate. ATP + Thiamin monophosphate <=> ADP + Thiamin diphosphate (R00617, EC 2.7.4.16). Catalysed by thiamine-monophosphate kinase: TL18_00215.

NAD biosynthesis, aspartate => quinolinate => NAD (module M00115, partly present)
Step 1: L-Aspartate => Iminoaspartate. L-Aspartate + NAD+ <=> Iminoaspartate + NADH + H+ (R07410, EC 1.4.1.21). Catalysed by aspartate dehydrogenase: TL18_02580. Alternatively: L-Aspartate + NADP+ <=> Iminoaspartate + NADPH + H+ (R07407, EC 1.4.1.21). Catalysed by aspartate dehydrogenase: TL18_02580.
Step 2: Iminoaspartate => Quinolinate. Quinolinate + 2 H2O + Orthophosphate <=> Iminoaspartate + Glycerone phosphate (R04292, EC 2.5.1.72). Catalysed by quinolinate synthase: TL18_02370.
Step 3: Quinolinate => Nicotinate D-ribonucleotide. Nicotinate D-ribonucleotide + Diphosphate + CO2 <=> Quinolinate + 5-Phospho-alpha-D-ribose 1-diphosphate (R03348, EC 2.4.2.19). Catalysed by nicotinate-nucleotide pyrophosphorylase (carboxylating): TL18_02385.
Step 4: Nicotinate D-ribonucleotide => Deamino-NAD+. Reaction R03005. No gene is listed for this step.
Step 5: Deamino-NAD+ => NAD+. ATP + Deamino-NAD+ + Ammonia <=> AMP + Diphosphate + NAD+ (R00189, EC 6.3.1.5). Catalysed by NAD+ synthase: TL18_10145.

Riboflavin biosynthesis, fungi, GTP => riboflavin/FMN/FAD (module M00911, partly present)
Step 1: GTP => 2,5-Diamino-6-(5-phospho-D-ribosylamino)pyrimidin-4(3H)-one. Reaction R00425. No gene is listed for this step.
Step 2: 2,5-Diamino-6-(5-phospho-D-ribosylamino)pyrimidin-4(3H)-one => 2,5-Diamino-6-(5-phospho-D-ribitylamino)pyrimidin-4(3H)-one. 2,5-Diamino-6-(5-phospho-D-ribosylamino)pyrimidin-4(3H)-one + NADH + H+ <=> 2,5-Diamino-6-(5-phospho-D-ribitylamino)pyrimidin-4(3H)-one + NAD+ (R09375, EC 1.1.1.302). Catalysed by 2,5-diamino-6-(ribosylamino)-4(3H)-pyrimidinone 5'-phosphate reductase: TL18_05380. Alternatively: 2,5-Diamino-6-(5-phospho-D-ribosylamino)pyrimidin-4(3H)-one + NADPH + H+ <=> 2,5-Diamino-6-(5-phospho-D-ribitylamino)pyrimidin-4(3H)-one + NADP+ (R09376, EC 1.1.1.302). Catalysed by 2,5-diamino-6-(ribosylamino)-4(3H)-pyrimidinone 5'-phosphate reductase: TL18_05380.
Step 3: 2,5-Diamino-6-(5-phospho-D-ribitylamino)pyrimidin-4(3H)-one => 5-Amino-6-(5'-phospho-D-ribitylamino)uracil. Reaction R09377. No gene is listed for this step.
Step 4: 5-Amino-6-(5'-phospho-D-ribitylamino)uracil => 5-Amino-6-(1-D-ribitylamino)uracil. Reaction R07280. No gene is listed for this step.
Step 5: New starting compound: D-Ribulose 5-phosphate => L-3,4-Dihydroxybutan-2-one 4-phosphate. D-Ribulose 5-phosphate <=> L-3,4-Dihydroxybutan-2-one 4-phosphate + Formate (R07281, EC 4.1.99.12). Catalysed by 3,4-dihydroxy 2-butanone 4-phosphate synthase: TL18_00085.
Step 6: 5-Amino-6-(1-D-ribitylamino)uracil + L-3,4-Dihydroxybutan-2-one 4-phosphate => 6,7-Dimethyl-8-(D-ribityl)lumazine. 5-Amino-6-(1-D-ribitylamino)uracil + L-3,4-Dihydroxybutan-2-one 4-phosphate <=> 6,7-Dimethyl-8-(D-ribityl)lumazine + 2 H2O + Orthophosphate (R04457, EC 2.5.1.78). Catalysed by 6,7-dimethyl-8-ribityllumazine synthase: TL18_00265.
Step 7: 6,7-Dimethyl-8-(D-ribityl)lumazine => Riboflavin. 2 6,7-Dimethyl-8-(D-ribityl)lumazine <=> Riboflavin + 5-Amino-6-(1-D-ribitylamino)uracil (R00066, EC 2.5.1.9). Catalysed by riboflavin synthase: TL18_04015.
Step 8: Riboflavin => FMN. Reaction R00549. No gene is listed for this step.
Step 9: FMN => FAD. Reaction R00161. No gene is listed for this step.

Methanofuran biosynthesis (module M00935, partly present)
Step 1: D-Glyceraldehyde 3-phosphate => (5-Formylfuran-3-yl)methyl phosphate. (5-Formylfuran-3-yl)methyl phosphate + Orthophosphate + 2 H2O <=> 2 D-Glyceraldehyde 3-phosphate (R10935, EC 4.2.3.153). Catalysed by (5-formylfuran-3-yl)methyl phosphate synthase: TL18_04040.
Step 2: (5-Formylfuran-3-yl)methyl phosphate => [5-(Aminomethyl)furan-3-yl]methyl phosphate. Reaction R11038. No gene is listed for this step.
Step 3: [5-(Aminomethyl)furan-3-yl]methyl phosphate => [5-(Aminomethyl)furan-3-yl]methyl diphosphate. [5-(Aminomethyl)furan-3-yl]methyl phosphate + ATP <=> [5-(Aminomethyl)furan-3-yl]methyl diphosphate + ADP (R11039, EC 2.7.4.31). Catalysed by 5-(aminomethyl)-3-furanmethanol phosphate kinase: TL18_01695.
Step 4: New starting compound: L-Tyrosine => Tyramine. L-Tyrosine <=> Tyramine + CO2 (R00736, EC 4.1.1.25). Catalysed by tyrosine decarboxylase / aspartate 1-decarboxylase: TL18_09200.
Step 5: Tyramine => gamma-Glutamyltyramine. ATP + Tyramine + L-Glutamate <=> ADP + Orthophosphate + gamma-Glutamyltyramine (R10902, EC 6.3.4.24). Catalysed by tyramine---L-glutamate ligase: TL18_07950.
Step 6: [5-(Aminomethyl)furan-3-yl]methyl diphosphate + gamma-Glutamyltyramine => (4-{4-[2-(gamma-L-Glutamylamino)ethyl]phenoxymethyl}furan-2-yl)methanamine. [5-(Aminomethyl)furan-3-yl]methyl diphosphate + gamma-Glutamyltyramine <=> (4-{4-[2-(gamma-L-Glutamylamino)ethyl]phenoxymethyl}furan-2-yl)methanamine + Diphosphate (R11040, EC 2.5.1.131). Catalysed by (4-(4-[2-(gamma-L-glutamylamino)ethyl]phenoxymethyl)furan-2-yl)methanamine synthase: TL18_07945.

Coenzyme F430 biosynthesis, sirohydrochlorin => coenzyme F430 (module M00836, partly present)
Step 1: Sirohydrochlorin => Nickel-sirohydrochlorin. Sirohydrochlorin + Nickel(2+) <=> Nickel-sirohydrochlorin + 2 H+ (R11626, EC 4.99.1.11). Catalysed by sirohydrochlorin cobalto/nickelchelatase: TL18_00210.
Step 2: Nickel-sirohydrochlorin => Nickel-sirohydrochlorin a,c-diamide. Reaction R11627. No gene is listed for this step.
Step 3: Nickel-sirohydrochlorin a,c-diamide => 15,17(3)-Seco-F430-17(3)-acid. ATP + Nickel-sirohydrochlorin a,c-diamide + 3 Reduced acceptor + H2O <=> ADP + Orthophosphate + 15,17(3)-Seco-F430-17(3)-acid + 3 Acceptor (R11628, EC 6.3.3.7). Catalysed by Ni-sirohydrochlorin a,c-diamide reductive cyclase subunit CfbC: TL18_04160; Ni-sirohydrochlorin a,c-diamide reductive cyclase subunit CfbD: TL18_10060.
Step 4: 15,17(3)-Seco-F430-17(3)-acid => Coenzyme F430. 15,17(3)-Seco-F430-17(3)-acid + ATP <=> Coenzyme F430 + ADP + Orthophosphate (R11629, EC 6.4.1.9). Catalysed by coenzyme F430 synthetase: TL18_08530.

Further reactions
L-Glutamate => L-Glutamyl-tRNA(Glu). tRNA(Glu) + L-Glutamate + ATP <=> L-Glutamyl-tRNA(Glu) + Diphosphate + AMP (R05578, EC 6.1.1.17). Catalysed by glutamyl-tRNA synthetase: gltX (TL18_07185).
3-Ketoglutaryl-[acp] methyl ester => 3-Hydroxyglutaryl-[acp] methyl ester. 3-Ketoglutaryl-[acp] methyl ester + NADPH + H+ <=> 3-Hydroxyglutaryl-[acp] methyl ester + NADP+ (R10116, EC 1.1.1.100). Catalysed by 3-oxoacyl-[acyl-carrier protein] reductase: TL18_05990.
3-Ketopimeloyl-[acp] methyl ester => 3-Hydroxypimeloyl-[acp] methyl ester. 3-Ketopimeloyl-[acp] methyl ester + NADPH + H+ <=> 3-Hydroxypimeloyl-[acp] methyl ester + NADP+ (R10120, EC 1.1.1.100). Catalysed by 3-oxoacyl-[acyl-carrier protein] reductase: TL18_05990.
4-Hydroxy-3-polyprenylbenzoate => 2-Polyprenylphenol. 2-Polyprenylphenol + CO2 <=> 4-Hydroxy-3-polyprenylbenzoate (R04985, EC 4.1.1.98). Catalysed by flavin prenyltransferase: TL18_06220.
Adenosyl cobyrinate a,c diamide => Adenosyl cobyrinate hexaamide. Adenosyl cobyrinate a,c diamide + 4 L-Glutamine + 4 ATP + 4 H2O <=> Adenosyl cobyrinate hexaamide + 4 L-Glutamate + 4 Orthophosphate + 4 ADP (R05225, EC 6.3.5.10). Catalysed by adenosylcobyric acid synthase: TL18_03780.
Adenosyl cobyrinate hexaamide => Adenosyl cobinamide. ATP + Adenosyl cobyrinate hexaamide + (R)-1-Aminopropan-2-ol <=> ADP + Orthophosphate + Adenosyl cobinamide (R07302, EC 6.3.1.10). Catalysed by adenosylcobinamide-phosphate synthase: TL18_00140.
Adenosyl cobyrinate hexaamide => Adenosyl cobinamide phosphate. Adenosyl cobyrinate hexaamide + D-1-Aminopropan-2-ol O-phosphate + ATP <=> Adenosyl cobinamide phosphate + ADP + Orthophosphate (R06529, EC 6.3.1.10). Catalysed by adenosylcobinamide-phosphate synthase: TL18_00140.
Adenosine-GDP-cobinamide + alpha-Ribazole => Cobamide coenzyme. Cobamide coenzyme + GMP <=> Adenosine-GDP-cobinamide + alpha-Ribazole (R05223, EC 2.7.8.26). Catalysed by adenosylcobinamide-GDP ribazoletransferase: TL18_08855.
D-Glucose 1-phosphate => UDP-glucose. UTP + D-Glucose 1-phosphate <=> Diphosphate + UDP-glucose (R00289, EC 2.7.7.9). Catalysed by UTP--glucose-1-phosphate uridylyltransferase: TL18_03925.
L-Valine <=> 3-Methyl-2-oxobutanoic acid. L-Valine + 2-Oxoglutarate <=> 3-Methyl-2-oxobutanoic acid + L-Glutamate (R01214, EC 2.6.1.42). Catalysed by branched-chain amino acid aminotransferase: TL18_10270.
L-Aspartate => beta-Alanine. L-Aspartate <=> beta-Alanine + CO2 (R00489, EC 4.1.1.11). Catalysed by tyrosine decarboxylase / aspartate 1-decarboxylase: TL18_09200.
Tetrahydrofolate => 5,10-Methylenetetrahydrofolate. 5,10-Methylenetetrahydrofolate + Glycine + H2O <=> Tetrahydrofolate + L-Serine (R00945, EC 2.1.2.1). Catalysed by glycine hydroxymethyltransferase: TL18_00385.
L-Glutamate => gamma-L-Glutamyl-L-cysteine. ATP + L-Glutamate + L-Cysteine <=> ADP + Orthophosphate + gamma-L-Glutamyl-L-cysteine (R00894, EC 6.3.2.2). Catalysed by glutamate---cysteine ligase: TL18_07060.
2,3-Dimethyl-5-phytylquinol <=> gamma-Tocopherol (R07502, EC 5.5.1.24). Catalysed by tocopherol cyclase: TL18_03560.
2-Methyl-6-phytylquinol <=> delta-Tocopherol (R07503, EC 5.5.1.24). Catalysed by tocopherol cyclase: TL18_03560.
7,8-Dihydroneopterin 3'-triphosphate => 6-Pyruvoyltetrahydropterin. 7,8-Dihydroneopterin 3'-triphosphate <=> 6-Pyruvoyltetrahydropterin + Triphosphate (R04286, EC 4.2.3.12). Catalysed by 6-pyruvoyltetrahydropterin/6-carboxytetrahydropterin synthase: TL18_09525.
4-Methyl-5-(2-phosphooxyethyl)thiazole + 4-Amino-5-hydroxymethyl-2-methylpyrimidine diphosphate => Thiamin monophosphate. 4-Amino-5-hydroxymethyl-2-methylpyrimidine diphosphate + 4-Methyl-5-(2-phosphooxyethyl)thiazole <=> Diphosphate + Thiamin monophosphate (R03223, EC 2.5.1.3). Catalysed by thiamine-phosphate pyrophosphorylase: TL18_08785.
NAD+ => NADP+. ATP + NAD+ <=> ADP + NADP+ (R00104, EC 2.7.1.23). Catalysed by NAD+ kinase: TL18_08525.
4-Amino-5-hydroxymethyl-2-methylpyrimidine => 4-Amino-2-methyl-5-(phosphooxymethyl)pyrimidine. ATP + 4-Amino-5-hydroxymethyl-2-methylpyrimidine <=> ADP + 4-Amino-2-methyl-5-(phosphooxymethyl)pyrimidine (R03471, EC 2.7.1.49). Catalysed by hydroxymethylpyrimidine/phosphomethylpyrimidine kinase: TL18_06435.
5-(2-Hydroxyethyl)-4-methylthiazole => 4-Methyl-5-(2-phosphooxyethyl)thiazole. ATP + 5-(2-Hydroxyethyl)-4-methylthiazole <=> ADP + 4-Methyl-5-(2-phosphooxyethyl)thiazole (R04448, EC 2.7.1.50). Catalysed by hydroxyethylthiazole kinase: TL18_08780.
Enzyme N6-(dihydrolipoyl)lysine <=> Enzyme N6-(lipoyl)lysine. Enzyme N6-(dihydrolipoyl)lysine + NAD+ <=> Enzyme N6-(lipoyl)lysine + NADH + H+ (R07618, EC 1.8.1.4). Catalysed by dihydrolipoyl dehydrogenase: TL18_01435.
Pyridoxal <=> Pyridoxal phosphate. ATP + Pyridoxal <=> ADP + Pyridoxal phosphate (R00174, EC 2.7.1.35). Catalysed by pyridoxine kinase: TL18_04225.
L-Methionine => S-Adenosyl-L-methionine. Orthophosphate + Diphosphate + S-Adenosyl-L-methionine <=> ATP + L-Methionine + H2O (R00177, EC 2.5.1.6). Catalysed by S-adenosylmethionine synthetase: TL18_00380.
Pyridoxine <=> Pyridoxine phosphate. ATP + Pyridoxine <=> ADP + Pyridoxine phosphate (R01909, EC 2.7.1.35). Catalysed by pyridoxine kinase: TL18_04225.
L-Cysteine => [Enzyme]-S-sulfanylcysteine. [Enzyme]-cysteine + L-Cysteine <=> [Enzyme]-S-sulfanylcysteine + L-Alanine (R07460, EC 2.8.1.7). Catalysed by cysteine desulfurase: TL18_06315.
7,8-Dihydromethanopterin => 5,6,7,8-Tetrahydromethanopterin. 5,6,7,8-Tetrahydromethanopterin + Acceptor <=> 7,8-Dihydromethanopterin + Reduced acceptor (R10802, EC 1.5.99.15). Catalysed by dihydromethanopterin reductase (acceptor): TL18_00390.

Modules complete in this genome
Coenzyme M biosynthesis (M00358)
Adenine ribonucleotide biosynthesis, IMP => ADP,ATP (M00049)
De novo pyrimidine biosynthesis, glutamine (+ PRPP) => UMP (M00051)
Pyrimidine ribonucleotide biosynthesis, UMP => UDP/UTP,CDP/CTP (M00052)
F420 biosynthesis, archaea (M00378)
2-Oxocarboxylic acid chain extension, 2-oxoglutarate => 2-oxoadipate => 2-oxopimelate => 2-oxosuberate (M00608)
Molybdenum cofactor biosynthesis, GTP => molybdenum cofactor (M00880)
Cobalamin biosynthesis, anaerobic, uroporphyrinogen III => sirohydrochlorin => cobyrinate a,c-diamide (M00924)
